A KEGG organism pathway
Organism: Idiomarina sp. OXR-189 (Prokaryotes > Bacteria > other Gammaproteobacteria > Idiomarina)
Projected from a reference pathway through KEGG orthologs, so not all of it need apply to this organism.
Only part of this genome's gene assignments is listed here.

Reactions:
- (2S,4S)-4-Hydroxy-2,3,4,5-tetrahydrodipicolinate => 2,3,4,5-Tetrahydrodipicolinate. 2,3,4,5-Tetrahydrodipicolinate + NAD+ + H2O <=> (2S,4S)-4-Hydroxy-2,3,4,5-tetrahydrodipicolinate + NADH + H+ (R04198, EC 1.17.1.8). Catalysed by 4-hydroxy-tetrahydrodipicolinate reductase: dapB (UM402_04785).
- (2S,4S)-4-Hydroxy-2,3,4,5-tetrahydrodipicolinate => 2,3,4,5-Tetrahydrodipicolinate. 2,3,4,5-Tetrahydrodipicolinate + NADP+ + H2O <=> (2S,4S)-4-Hydroxy-2,3,4,5-tetrahydrodipicolinate + NADPH + H+ (R04199, EC 1.17.1.8). Catalysed by 4-hydroxy-tetrahydrodipicolinate reductase: dapB.
- 2,3,4,5-Tetrahydrodipicolinate => N-Succinyl-2-L-amino-6-oxoheptanedioate. Succinyl-CoA + 2,3,4,5-Tetrahydrodipicolinate + H2O <=> CoA + N-Succinyl-2-L-amino-6-oxoheptanedioate (R04365, EC 2.3.1.117). Catalysed by 2,3,4,5-tetrahydropyridine-2,6-dicarboxylate N-succinyltransferase: dapD (UM402_05495).
- 2-Dehydro-3-deoxy-D-arabino-heptonate 7-phosphate => 3-Dehydroquinate. 2-Dehydro-3-deoxy-D-arabino-heptonate 7-phosphate <=> 3-Dehydroquinate + Orthophosphate (R03083, EC 4.2.3.4). Catalysed by 3-dehydroquinate synthase: aroB (UM402_12235).
- Phosphoenolpyruvate => Pyruvate. ATP + Pyruvate <=> ADP + Phosphoenolpyruvate (R00200, EC 2.7.1.40). Catalysed by pyruvate kinase: pyk (UM402_06620).
- L-Methionine => S-Adenosyl-L-methionine. Orthophosphate + Diphosphate + S-Adenosyl-L-methionine <=> ATP + L-Methionine + H2O (R00177, EC 2.5.1.6). Catalysed by S-adenosylmethionine synthetase: metK (UM402_10810).
- D-Fructose 1,6-bisphosphate <=> D-Glyceraldehyde 3-phosphate. D-Fructose 1,6-bisphosphate <=> Glycerone phosphate + D-Glyceraldehyde 3-phosphate (R01068, EC 4.1.2.13). Catalysed by fructose-bisphosphate aldolase, class II: fba (UM402_10790).
- Phenylpyruvate => L-Phenylalanine. L-Phenylalanine + 2-Oxoglutarate <=> Phenylpyruvate + L-Glutamate (R00694, EC 2.6.1.9). Catalysed by histidinol-phosphate aminotransferase: hisC (UM402_07075), hisC (UM402_09070).
- 3-(4-Hydroxyphenyl)pyruvate => L-Tyrosine. L-Tyrosine + 2-Oxoglutarate <=> 3-(4-Hydroxyphenyl)pyruvate + L-Glutamate (R00734, EC 2.6.1.9). Catalysed by histidinol-phosphate aminotransferase: hisC.
- L-Serine + L-Homocysteine => L-Cystathionine. L-Serine + L-Homocysteine <=> L-Cystathionine + H2O (R01290, EC 4.2.1.22). Catalysed by cystathionine beta-synthase: UM402_01225.
- D-Ribose 5-phosphate => 5-Phospho-alpha-D-ribose 1-diphosphate. ATP + D-Ribose 5-phosphate <=> AMP + 5-Phospho-alpha-D-ribose 1-diphosphate (R01049, EC 2.7.6.1). Catalysed by ribose-phosphate pyrophosphokinase: UM402_05085.
- D-erythro-1-(Imidazol-4-yl)glycerol 3-phosphate => 3-(Imidazol-4-yl)-2-oxopropyl phosphate. D-erythro-1-(Imidazol-4-yl)glycerol 3-phosphate <=> 3-(Imidazol-4-yl)-2-oxopropyl phosphate + H2O (R03457, EC 4.2.1.19). Catalysed by imidazoleglycerol-phosphate dehydratase / histidinol-phosphatase: hisB (UM402_09075).
- 3-(Imidazol-4-yl)-2-oxopropyl phosphate => L-Histidinol phosphate. L-Histidinol phosphate + 2-Oxoglutarate <=> 3-(Imidazol-4-yl)-2-oxopropyl phosphate + L-Glutamate (R03243, EC 2.6.1.9). Catalysed by histidinol-phosphate aminotransferase: hisC.
- L-Histidinol phosphate => L-Histidinol. L-Histidinol phosphate + H2O <=> L-Histidinol + Orthophosphate (R03013, EC 3.1.3.15). Catalysed by imidazoleglycerol-phosphate dehydratase / histidinol-phosphatase: hisB.

Name of this pathway: Biosynthesis of amino acids - Idiomarina sp. OXR-189
KEGG pathway idx01230
Class: Pathway map

This map presents a modular architecture of the biosynthesis pathways of twenty amino acids, which may be viewed as consisting of the core part and its extensions. The core part is the KEGG module for conversion of three-carbon compounds from glyceraldehyde-3P to pyruvate, together with the pathways around serine and glycine. This KEGG module is the most conserved one in the KEGG MODULE database and is found in almost all the completely sequenced genomes. The extensions are the pathways containing the reaction modules RM001, RM033, RM032, and RM002 for biosynthesis of branched-chain amino acids (left) and basic amino acids (bottom), and the pathways for biosynthesis of histidine and aromatic amino acids (top right). It is interesting to note that the so-called essential amino acids that cannot be synthesized in human and other organisms generally appear in these extensions. Furthermore, the bottom extension of basic amino acids appears to be most divergent containing multiple pathways for lysine biosynthesis and multiple gene sets for arginine biosynthesis.

Modules complete in this genome:
- PRPP biosynthesis, ribose-5P => PRPP (M00005)
